Sulfur reduction, sulfur => sulfide in an organism or community that the file does not name
Subsystem of kegg_model (ArnaudBelcour/kegg2bipartitegraph), a genome-scale metabolic model of an organism or community that the file does not name. It holds 3 reactions and 4 genes.

- Sulfur + Reduced acceptor => Hydrogen sulfide + Acceptor in the cytosol. donor:sulfur oxidoreductase, encoded by K17219 or K17220 or K17221.
- Hydrogen sulfide + NADP+ => Sulfur + NADPH + H+ in the cytosol. hydrogen sulfide:NADP+ oxidoreductase (CoA-dependent), encoded by K18367.
- Hydrogen sulfide + NAD+ => Sulfur + NADH + H+ in the cytosol. hydrogen sulfide:NAD+ oxidoreductase (CoA-dependent), encoded by K18367.